One subsystem of AGORA2 Escherichia coli P0304816 3, a genome-scale metabolic model of Escherichia coli P0304816 3, version 2.01: 36 reactions and 23 genes.

1. Ethanolamine ammonia-lyase, EC 4.3.1.7
   Ethanolamine -> Acetaldehyde + Ammonium  (cytosol)
   Genes: ECP03048163_RS13510 or ECP03048163_RS13505

2. glucosamine-1-phosphate N-acetyltransferase, EC 2.3.1.157
   Acetyl-CoA + D-Glucosamine 1-phosphate -> N-Acetyl-D-glucosamine 1-phosphate + Coenzyme A + proton  (cytosol)
   Genes: 1116179.3.4038_5_4.peg

3. glutamine synthetase (uaaAgld), EC 6.3.1.2
   ATP + Ammonium + Undecaprenyl-diphospho-N-acetylmuramoyl-(N-acetylglucosamine)-L-alanyl-D-glutamyl-L-lysyl-D-alanyl-D-alanine -> ADP + proton + hydrogenphosphate + Undecaprenyl-diphospho-N-acetylmuramoyl-(N-acetylglucosamine)-L-alanyl-D-glutaminyl-L-lysyl-D-alanyl-D-alanine  (cytosol)
   Genes: ECP03048163_RS21220

4. 3-hydroxybutyryl-CoA dehydrogenase, EC 1.1.1.157
   3-hydroxyadipyl-CoA + Nicotinamide adenine dinucleotide -> 2 proton + Nicotinamide adenine dinucleotide - reduced + 3-Oxoadipyl-CoA  (cytosol)

5. Hexadecanoyl(palmitoyl)-glycerol-3-phosphate O-acyltransferase
   Glycerol 3-phosphate + fa6coa,Iso-C16:0 CoA Isohexadecanoyl-CoA <-> 1-hexadecanoyl-sn-glycerol 3-phosphate + Coenzyme A  (cytosol)
   Genes: ECP03048163_RS22145 or (ECP03048163_RS17030 and ECP03048163_RS06330)

6. phosphoglucosamine mutase, EC 5.4.2.10
   D-Glucosamine 1-phosphate <-> D-Glucosamine 6-phosphate  (cytosol)
   Genes: 1116179.3.3470_3.peg

7. Stearoyl-glycerol-3-phosphate O-acyltransferase
   Glycerol 3-phosphate + Stearoyl-CoA (n-C18:0CoA) -> 1-octadecanoyl-sn-glycerol 3-phosphate + Coenzyme A  (cytosol)
   Genes: ECP03048163_RS22145 or (ECP03048163_RS06330 and ECP03048163_RS17030)

8. Tetradecanoyl-CoA(myristoyl)-glycerol-3-phosphate O-acyltransferase
   Glycerol 3-phosphate + Tetradecanoyl-CoA (n-C14:0CoA) <-> 1-tetradecanoyl-sn-glycerol 3-phosphate + Coenzyme A  (cytosol)
   Genes: ECP03048163_RS22145 or (ECP03048163_RS06330 and ECP03048163_RS17030)

9. dTDP-4-amino-4,6-dideoxy-D-glucose transaminase, EC 2.6.1.59
   dTDP-4-dehydro-6-deoxy-alpha-D-glucose(2-) + L-glutamate -> 2-Oxoglutarate + dTDP-4-amino-4,6-dideoxy-D-galactose  (cytosol)
   Genes: ECP03048163_RS20795

10. dTDP-4-amino-4,6-dideoxy-D-glucose acetyltransferase, EC 2.3.1.210
   Acetyl-CoA + dTDP-4-amino-4,6-dideoxy-D-galactose -> Coenzyme A + dTDP-4-acetamido-4,6-dideoxy-D-galactose + proton  (cytosol)
   Genes: ECP03048163_RS20790

11. DTDP-4-Dehydrorhamnose 3, 5-Epimerase, EC 5.1.3.13
   dTDP-4-dehydro-6-deoxy-alpha-D-glucose(2-) -> dTDP-4-dehydro-6-deoxy-L-mannose(2-)  (cytosol)
   Genes: ECP03048163_RS11580

12. myristoyl-lipoteichoic acid synthesis (n=24), linked, N-acetylglucosamine substituted, EC 2.7.8.-
   Myristoyllipoteichoic acid (n=24), linked, unsubstituted + 24 UDP-N-acetyl-alpha-D-glucosamine(2-) <-> 24 proton + Myristoyllipoteichoic acid (n=24), linked, N-acetyl-D-glucosamine + 24 UDP  (cytosol)
   Genes: ECP03048163_RS20760

13. palmitoyl-lipoteichoic acid synthesis (n=24), linked, N-acetylglucosamine substituted, EC 2.7.8.-
   Palmitoyllipoteichoic acid (n=24), linked, unsubstituted + 24 UDP-N-acetyl-alpha-D-glucosamine(2-) <-> 24 proton + Palmitoyllipoteichoic acid (n=24), linked, N-acetyl-D-glucosamine + 24 UDP  (cytosol)
   Genes: ECP03048163_RS20760

14. stearoyl-lipoteichoic acid synthesis (n=24), linked, N-acetylglucosamine substituted, EC 2.7.8.-
   Stearoyllipoteichoic acid (n=24), linked, unsubstituted + 24 UDP-N-acetyl-alpha-D-glucosamine(2-) <-> 24 proton + Stearoyllipoteichoic acid (n=24), linked, N-acetyl-D-glucosamine + 24 UDP  (cytosol)
   Genes: ECP03048163_RS20760

15. anteisopentadecanoyl-lipoteichoic acid synthesis (n=24), linked, N-acetylglucosamine substituted, EC 2.7.8.-
   Anteisopentadecanoyllipoteichoic acid (n=24), linked, unsubstituted + 24 UDP-N-acetyl-alpha-D-glucosamine(2-) <-> Anteisopentadecanoyllipoteichoic acid (n=24), linked, N-acetyl-D-glucosamine + 24 proton + 24 UDP  (cytosol)
   Genes: ECP03048163_RS20760

16. anteisoheptadecanoyl-lipoteichoic acid synthesis (n=24), linked, N-acetylglucosamine substituted, EC 2.7.8.-
   Anteisoheptadecanoyllipoteichoic acid (n=24), linked, unsubstituted + 24 UDP-N-acetyl-alpha-D-glucosamine(2-) <-> Anteisoheptadecanoyllipoteichoic acid (n=24), linked, N-acetyl-D-glucosamine + 24 proton + 24 UDP  (cytosol)
   Genes: ECP03048163_RS20760

17. isotetradecanoyl-lipoteichoic acid synthesis (n=24), linked, N-acetylglucosamine substituted, EC 2.7.8.-
   Isotetradecanoyllipoteichoic acid (n=24), linked, unsubstituted + 24 UDP-N-acetyl-alpha-D-glucosamine(2-) <-> 24 proton + Isotetradecanoyllipoteichoic acid (n=24), linked, N-acetyl-D-glucosamine + 24 UDP  (cytosol)
   Genes: ECP03048163_RS20760

18. isopentadecanoyl-lipoteichoic acid synthesis (n=24), linked, N-acetylglucosamine substituted, EC 2.7.8.-
   Isopentadecanoyllipoteichoic acid (n=24), linked, unsubstituted + 24 UDP-N-acetyl-alpha-D-glucosamine(2-) <-> 24 proton + Isopentadecanoyllipoteichoic acid (n=24), linked, N-acetyl-D-glucosamine + 24 UDP  (cytosol)
   Genes: ECP03048163_RS20760

19. isohexadecanoyl-lipoteichoic acid synthesis (n=24), linked, N-acetylglucosamine substituted, EC 2.7.8.-
   Isohexadecanoyllipoteichoic acid (n=24), linked, unsubstituted + 24 UDP-N-acetyl-alpha-D-glucosamine(2-) <-> 24 proton + Isohexadecanoyllipoteichoic acid (n=24), linked, N-acetyl-D-glucosamine + 24 UDP  (cytosol)
   Genes: ECP03048163_RS20760

20. isoheptadecanoyl-lipoteichoic acid synthesis (n=24), linked, N-acetylglucosamine substituted, EC 2.7.8.-
   Isoheptadecanoyllipoteichoic acid (n=24), linked, unsubstituted + 24 UDP-N-acetyl-alpha-D-glucosamine(2-) <-> 24 proton + Isoheptadecanoyllipoteichoic acid (n=24), linked, N-acetyl-D-glucosamine + 24 UDP  (cytosol)
   Genes: ECP03048163_RS20760

21. UDP-N-acetylenolpyruvoylglucosamine reductase, EC 1.1.1.158
   proton + Nicotinamide adenine dinucleotide phosphate - reduced + UDP-N-acetyl-3-O-(1-carboxyvinyl)-D-glucosamine -> Nicotinamide adenine dinucleotide phosphate + UDP-N-acetylmuramate  (cytosol)
   Genes: ECP03048163_RS18175

22. UDP-N-acetylmuramoyl-L-alanine synthetase, EC 6.3.2.8
   L-alanine + ATP + UDP-N-acetylmuramate -> ADP + proton + hydrogenphosphate + UDP-N-acetylmuramoyl-L-alanine  (cytosol)
   Genes: ECP03048163_RS00275

23. UDP-N-acetylmuramoyl-L-alanyl-D-glutamate synthetase, EC 6.3.2.9
   ATP + D-Glutamate + UDP-N-acetylmuramoyl-L-alanine -> ADP + proton + hydrogenphosphate + UDP-N-acetylmuramoyl-L-alanyl-D-glutamate  (cytosol)
   Genes: ECP03048163_RS00260

24. UDP-N-acetylmuramoyl-L-alanyl-D-glutamyl-meso-2,6-diaminopimelate synthetase, EC 6.3.2.13
   meso-2,6-Diaminoheptanedioate + ATP + UDP-N-acetylmuramoyl-L-alanyl-D-glutamate -> ADP + proton + hydrogenphosphate + UDP-N-acetylmuramoyl-L-alanyl-D-gamma-glutamyl-meso-2,6-diaminopimelate  (cytosol)
   Genes: ECP03048163_RS00245

25. UDP-N-acetylmuramoyl-L-alanyl-D-glutamyl-meso-2,6-diaminopimeloyl-D-alanyl-D-alanine synthetase, EC 6.3.2.15
   D-Alanyl-D-alanine + ATP + UDP-N-acetylmuramoyl-L-alanyl-D-gamma-glutamyl-meso-2,6-diaminopimelate -> ADP + proton + hydrogenphosphate + UDP-N-acetylmuramoyl-L-alanyl-D-glutamyl-meso-2,6-diaminopimeloyl-D-alanyl-D-alanine  (cytosol)

26. phospho-N-acetylmuramoyl-pentapeptide-transferase (meso-2,6-diaminopimelate), EC 2.7.8.13
   Undecaprenyl phosphate + UDP-N-acetylmuramoyl-L-alanyl-D-glutamyl-meso-2,6-diaminopimeloyl-D-alanyl-D-alanine -> Undecaprenyl-diphospho-N-acetylmuramoyl-L-alanyl-D-glutamyl-meso-2,6-diaminopimeloyl-D-alanyl-D-alanine + UMP  (cytosol)
   Genes: ECP03048163_RS00255

27. UDP-N-acetylglucosamine-N-acetylmuramyl-(pentapeptide)pyrophosphoryl-undecaprenol N-acetylglucosamine transferase, EC 2.4.1.227
   UDP-N-acetyl-alpha-D-glucosamine(2-) + Undecaprenyl-diphospho-N-acetylmuramoyl-L-alanyl-D-glutamyl-meso-2,6-diaminopimeloyl-D-alanyl-D-alanine -> proton + Undecaprenyl-diphospho-N-acetylmuramoyl-(N-acetylglucosamine)-L-ala-D-glu-meso-2,6-diaminopimeloyl-D-ala-D-ala + UDP  (cytosol)
   Genes: ECP03048163_RS00270

28. glutamine synthetase (uaagmda), EC 6.3.1.2
   ATP + Ammonium + Undecaprenyl-diphospho-N-acetylmuramoyl-(N-acetylglucosamine)-L-ala-D-glu-meso-2,6-diaminopimeloyl-D-ala-D-ala -> ADP + proton + hydrogenphosphate + Undecaprenyl-diphospho-N-acetylmuramoyl-(N-acetylglucosamine)-L-alanyl-D-glutaminyl-meso-2,6-diaminopimeloyl-D-alanyl-D-alanine  (cytosol)
   Genes: ECP03048163_RS21220

29. Peptidoglycan subunit synthesis
   Peptidoglycan polymer (n-1 subunits) + proton + Undecaprenyl-diphospho-N-acetylmuramoyl-(N-acetylglucosamine)-L-ala-D-glu-meso-2,6-diaminopimeloyl-D-ala-D-ala -> Peptidoglycan polymer (n subunits) + Carbon dioxide + Undecaprenyl diphosphate  (cytosol)
   Genes: ECP03048163_RS18685 or ECP03048163_RS00570

30. undecaprenyl-diphosphatase, EC 3.6.1.27
   Water + Undecaprenyl diphosphate -> proton + hydrogenphosphate + Undecaprenyl phosphate  (cytosol)
   Genes: ECP03048163_RS17020

31. UDP-N-acetylglucosamine:undecaprenylphosphate N-acetylglucosamine -1-phosphate transferase, EC 2.7.8.33
   UDP-N-acetyl-alpha-D-glucosamine(2-) + Undecaprenyl phosphate -> UMP + Undecaprenyl diphospho N-acetyl-glucosamine  (cytosol)
   Genes: ECP03048163_RS20760

32. phospho-N-acetylmuramoyl-pentapeptide-transferase (gamma-glutamate), EC 2.7.8.13
   UDP-N-acetylmuramoyl-L-alanyl-gamma-D-glutamyl-L-lysyl-D-alanyl-D-alanine + Undecaprenyl phosphate -> Undecaprenyl-diphospho-N-acetylmuramoyl-L-alanyl-gamma-D-glutamyl-L-lysyl-D-alanyl-D-alanine + UMP  (cytosol)
   Genes: ECP03048163_RS00255

33. UDP-N-acetylglucosamine-N-acetylmuramyl-(pentapeptide)pyrophosphoryl-undecaprenol N-acetylglucosamine transferase, EC 2.4.1.227
   Undecaprenyl-diphospho-N-acetylmuramoyl-L-alanyl-gamma-D-glutamyl-L-lysyl-D-alanyl-D-alanine + UDP-N-acetyl-alpha-D-glucosamine(2-) -> proton + Undecaprenyl-diphospho-N-acetylmuramoyl-(N-acetylglucosamine)-L-alanyl-gamma-D-glutamyl-L-lysyl-D-alanyl-D-alanine + UDP  (cytosol)
   Genes: ECP03048163_RS00270

34. glutamine synthetase (uaaGgla), EC 6.3.1.2
   ATP + Ammonium + Undecaprenyl-diphospho-N-acetylmuramoyl-(N-acetylglucosamine)-L-alanyl-gamma-D-glutamyl-L-lysyl-D-alanyl-D-alanine -> ADP + proton + hydrogenphosphate + Undecaprenyl-diphospho-N-acetylmuramoyl-(N-acetylglucosamine)-L-alanyl-D-isoglutaminyl-L-lysyl-D-alanyl-D-alanine  (cytosol)
   Genes: ECP03048163_RS21220

35. Undecaprenyl diphosphate synthase, EC 2.5.1.31
   Farnesyl diphosphate + 8 Isopentenyl diphosphate -> 8 Diphosphate + Undecaprenyl diphosphate  (cytosol)
   Genes: ECP03048163_RS00685

36. URFGTT, EC 2.1.1.-
   2-Octaprenyl-6-methoxy-1,4-benzoquinone + S-Adenosyl-L-methionine -> 2-Octaprenyl-3-methyl-6-methoxy-1,4-benzoquinone + S-Adenosyl-L-homocysteine + proton  (cytosol)
   Genes: 1116179.3.4136_13.peg

Subsystem: Cell wall biosynthesis